Pyruvate metabolism in Companilactobacillus paralimentarius
Subsystem of Lactobacillus paralimentarius DSM 13961 = JCM 10707 (Tjmoutinho/Lactobacillus), a genome-scale metabolic model of Companilactobacillus paralimentarius. It holds 8 reactions and 11 genes.
The model file names no subsystems; reactions are grouped by the subsystem or pathway that their identifiers have in BiGG, VMH, KEGG or MetaCyc, so a group may be only a fragment of its pathway.

reaction | equation | compartment | EC | gene rule | PMID
rxn00146_c: (R)-Lactate:ferricytochrome-c 2-oxidoreductase | 2 Cytochrome c3+ + D-Lactate <-> Pyruvate + 2 H+ + 2 Cytochrome c2+ | cytosol | 1.1.2.4 | 1423765_._3_._peg_._1034 or 1423765_._3_._peg_._2427 | -
rxn00152_c: Pyruvate:oxygen 2-oxidoreductase (phosphorylating) | O2 + Phosphate + Pyruvate + H+ -> CO2 + H2O2 + Acetylphosphate | cytosol | 1.2.3.3 | 1423765_._3_._peg_._900 or 1423765_._3_._peg_._901 or 1423765_._3_._peg_._902 | -
rxn00147_c: ATP:pyruvate,water phosphotransferase | H2O + ATP + Pyruvate -> Phosphate + AMP + Phosphoenolpyruvate + 3 H+ | cytosol | 2.7.9.2 | 1423765_._3_._peg_._987 | -
rxn00500_c: (R)-Lactate:NAD+ oxidoreductase | NAD + D-Lactate <-> NADH + Pyruvate + H+ | cytosol | 1.1.1.28 | (1423765_._3_._peg_._1034 or 1423765_._3_._peg_._2427) or (1423765_._3_._peg_._1034 or 1423765_._3_._peg_._2427) | -
rxn00145_c: (S)-Lactate:ferricytochrome-c 2-oxidoreductase | 2 Cytochrome c3+ + L-Lactate <-> Pyruvate + 2 H+ + 2 Cytochrome c2+ | cytosol | 1.1.2.3 | 1423765_._3_._peg_._1325 or 1423765_._3_._peg_._805 | -
rxn00162_c: oxaloacetate carboxy-lyase (pyruvate-forming) | Oxaloacetate + H+ -> CO2 + Pyruvate | cytosol | 1.1.1.38, 1.1.1.40, 4.1.1.112 | 1423765_._3_._peg_._447 | -
rxn00159_c: (S)-malate:NAD+ oxidoreductase (decarboxylating) | NAD + L-Malate -> NADH + CO2 + Pyruvate | cytosol | 1.1.1.38, 1.1.1.39 | 1423765_._3_._peg_._663 | -
rxn00161_c: (S)-Malate:NADP+ oxidoreductase(oxaloacetate-decarboxylating) | NADP + L-Malate -> NADPH + CO2 + Pyruvate | cytosol | 1.1.1.40 | 1423765_._3_._peg_._2850 | -

Genes: 1423765_._3_._peg_._900, 1423765_._3_._peg_._901, 1423765_._3_._peg_._902, 1423765_._3_._peg_._1034, 1423765_._3_._peg_._2427, 1423765_._3_._peg_._987, 1423765_._3_._peg_._447, 1423765_._3_._peg_._1325, 1423765_._3_._peg_._805, 1423765_._3_._peg_._663, 1423765_._3_._peg_._2850